AGORA2 Escherichia coli 7 1982: Glutathione metabolism
Organism: Escherichia coli 7 1982
12 reactions and 24 genes.

- L-cysteinylglycine + H2O => L-cysteine + Glycine in the cytosol. Alanyl Aminopeptidase (Cys-Gly) (EC 3.4.11.1, 3.4.11.2, 3.4.11.23, 3.4.13.-, 3.4.13.18), encoded by (WP_001018194.1 or BC83_RS21530) or BC83_RS22945 or BC83_RS08825 or BC83_RS17665 or BC83_RS21060 or (BC83_RS0124700 or BC83_RS18200) or (WP_000133587.1 or BC83_RS08175) or (BC83_RS0124700 or BC83_RS18200 or BC83_RS22715). Rhea 28786; KEGG R00899; MetaNetX MNXR95828.
- ATP + L-cysteine + L-glutamate => ADP + gamma-L-Glutamyl-L-cysteine + H+ + phosphate in the cytosol. Gamma-Glutamylcysteine Synthetase (EC 6.3.2.2), encoded by BC83_RS07690 or WP_000611787.1. Rhea 13288; KEGG R00894; MetaNetX MNXR100074.
- ATP + gamma-L-Glutamyl-L-cysteine + Glycine => ADP + Reduced glutathione + H+ + phosphate in the cytosol. Glutathione Synthetase (EC 6.3.2.3), encoded by WP_000593272.1 or BC83_RS06360. Rhea 13560; KEGG R00497; MetaNetX MNXR100450.
- 15(S)-HPETE(1-) + 2 Reduced glutathione <=> Oxidized glutathione + H2O + (15S)-15-Hydroxy-5,8,11-cis-13-trans-eicosatetraenoate in the cytosol. Glutathione: 15-HPETE oxidoreductase, encoded by WP_001154193.1 or BC83_RS12610.
- 2 Reduced glutathione + NADP+ <=> Oxidized glutathione + H+ + NADPH in the cytosol. glutathione disulfide reductase (EC 1.8.1.7), encoded by BC83_RS03855. MetaNetX MNXR2826.
- 2 Reduced glutathione + Hydrogen peroxide => Oxidized glutathione + 2 H2O in the cytosol. Glutathione Peroxidase (EC 1.11.1.9), encoded by (WP_001154193.1 or BC83_RS12610) or (BC83_RS12610 or WP_001154193.1). MetaNetX MNXR2828.
- (gamma-Glutamylcysteine)n-glycine + Reduced glutathione <=> [Glu(-Cys)]n+1-Gly + Glycine in the cytosol. Glutathione:poly(4-glutamyl-cysteinyl)glycine 4-glutamylcysteinyltransferase, encoded by WP_000595064.1.
- 5-oxoprolinate + ATP + 2 H2O => ADP + L-glutamate + H+ + phosphate in the cytosol. 5-Oxoproline Amidohydrolase (ATP-Hydrolysing) (Ir) (EC 3.5.2.9), encoded by WP_000105566.1 or BC83_RS06405. MetaNetX MNXR33124.
- L-3-Cyanoalanine + L-glutamate + H+ <=> gamma-Glutamyl-beta-cyanoalanine + H2O in the cytosol. (5-Glutamyl)-peptide:amino-acid 5-glutamyltransferase (EC 2.3.2.2), encoded by BC83_RS04250. MetaNetX MNXR74185.
- L-3-Cyanoalanine + L-glutamate + 2 H+ => gamma-Glutamyl-3-aminopropiononitrile + CO2 + H2O in the cytosol. (5-Glutamyl)-peptide:amino-acid 5-glutamyltransferase (EC 2.3.2.2), encoded by BC83_RS04250. MetaNetX MNXR79647.
- L-cysteinylglycine + L-glutamate => Reduced glutathione + H2O in the cytosol. Gamma-glutamyltransferase (EC 2.3.2.2), encoded by BC83_RS04250. MetaNetX MNXR31648.
- N1,N8-Bis(glutathionyl)spermidine + Hydroperoxide <=> H2O + ROH + Trypanothione disulfide in the cytosol. trypanothione:hydroperoxide oxidoreductase, encoded by WP_001068682.1 or WP_000152320.1.